Lactobacillus plantarum strain Nizo2457 (Tjmoutinho/Lactobacillus): Valine, leucine and isoleucine degradation
Organism: Lactiplantibacillus plantarum
3 reactions and 1 gene.
The model file names no subsystems; reactions are grouped by the subsystem or pathway that their identifiers have in BiGG, VMH, KEGG or MetaCyc, so a group may be only a fragment of its pathway.

reaction | equation | compartment | EC | gene rule | PMID
L-Isoleucine:2-oxoglutarate aminotransferase | 2-Oxoglutarate + L-Isoleucine ⇌ L-Glutamate + 3MOP | cytosol | 2.6.1.42 | 1590_._239_._peg_._483 | -
L-Valine:2-oxoglutarate aminotransferase | 2-Oxoglutarate + L-Valine ⇌ L-Glutamate + 3-Methyl-2-oxobutanoate | cytosol | 2.6.1.42, 2.6.1.6 | 1590_._239_._peg_._483 | -
L-Leucine:2-oxoglutarate aminotransferase | 2-Oxoglutarate + L-Leucine ⇌ L-Glutamate + 4MOP | cytosol | 2.6.1.42, 2.6.1.6, 2.6.1.67 | 1590_._239_._peg_._483 | -